AGORA2 Campylobacter jejuni subsp jejuni ICDCCJ07002: Cell wall biosynthesis
Organism: Campylobacter jejuni subsp jejuni ICDCCJ07002
25 reactions and 34 genes.

reaction | equation | compartment | EC | gene rule | PMID
R07384 | CMP + 2 H+ + Plasmenylethanolamine ⇌ 1-Alkenyl-2-acylglycerol + CDP-ethanolamine(1-) | cytosol | - | WP_002855192.1 or H840_RS00185 | -
Ethanolamine ammonia-lyase | Ethanolamine → Acetaldehyde + Ammonium | cytosol | 4.3.1.7 | H840_RS04275 or WP_002869130.1 or WP_002853069.1 or H840_RS02915 or WP_002854035.1 | -
glucosamine-1-phosphate N-acetyltransferase | Acetyl-CoA + D-Glucosamine 1-phosphate → N-Acetyl-D-glucosamine 1-phosphate + CoA + H+ | cytosol | 2.3.1.157 | 1295394.3.74_5_4.peg | -
glutamine synthetase (uaaAgld) | ATP + Ammonium + Undecaprenyl-diphospho-N-acetylmuramoyl-(N-acetylglucosamine)-L-alanyl-D-glutamyl-L-lysyl-D-alanyl-D-alanine → ADP + H+ + phosphate + Undecaprenyl-diphospho-N-acetylmuramoyl-(N-acetylglucosamine)-L-alanyl-D-glutaminyl-L-lysyl-D-alanyl-D-alanine | cytosol | 6.3.1.2 | H840_RS01120 | -
Hexadecanoyl(palmitoyl)-glycerol-3-phosphate O-acyltransferase | Glycerol 3-phosphate + fa6coa,Iso-C16:0 CoA Isohexadecanoyl-CoA ⇌ 1-hexadecanoyl-sn-glycerol 3-phosphate + CoA | cytosol | - | WP_002854681.1 or (H840_RS0108225 and H840_RS0108195) | -
phosphoglucosamine mutase | D-Glucosamine 1-phosphate ⇌ D-Glucosamine 6-phosphate | cytosol | 5.4.2.10 | 1295394.3.1286_3.peg or 1295394.3.634_3.peg | -
Stearoyl-glycerol-3-phosphate O-acyltransferase | Glycerol 3-phosphate + Stearoyl-CoA (n-C18:0CoA) → 1-octadecanoyl-sn-glycerol 3-phosphate + CoA | cytosol | - | WP_002854681.1 or (H840_RS0108225 and H840_RS0108195) | -
Tetradecanoyl-CoA(myristoyl)-glycerol-3-phosphate O-acyltransferase | Glycerol 3-phosphate + Tetradecanoyl-CoA (n-C14:0CoA) ⇌ 1-tetradecanoyl-sn-glycerol 3-phosphate + CoA | cytosol | - | WP_002854681.1 or (H840_RS0108225 and H840_RS0108195) | -
DTDP-4-Dehydrorhamnose 3, 5-Epimerase | dTDP-4-dehydro-6-deoxy-alpha-D-glucose(2-) → dTDP-4-dehydro-6-deoxy-L-mannose(2-) | cytosol | 5.1.3.13 | WP_002826217.1 or H840_RS0107450 or H840_RS0107455 or WP_002855444.1 | -
UDP-N-acetylenolpyruvoylglucosamine reductase | H+ + NADPH + UDP-N-acetyl-3-O-(1-carboxyvinyl)-D-glucosamine → NADP+ + UDP-N-acetylmuramate | cytosol | 1.1.1.158 | WP_004298024.1 or H840_RS0107780 | -
UDP-N-acetylmuramoyl-L-alanine synthetase | L-alanine + ATP + UDP-N-acetylmuramate → ADP + H+ + phosphate + UDP-N-acetylmuramoyl-L-alanine | cytosol | 6.3.2.8 | H840_RS05460 | -
UDP-N-acetylmuramoyl-L-alanyl-D-glutamate synthetase | ATP + D-Glutamate + UDP-N-acetylmuramoyl-L-alanine → ADP + H+ + phosphate + UDP-N-acetylmuramoyl-L-alanyl-D-glutamate | cytosol | 6.3.2.9 | H840_RS0108770 or WP_010790922.1 | -
UDP-N-acetylmuramoyl-L-alanyl-D-glutamate:L-lysine ligase | ATP + L-lysine + UDP-N-acetylmuramoyl-L-alanyl-D-glutamate ⇌ ADP + H+ + phosphate + UDP-N-acetylmuramoyl-L-alanyl-alpha-D-glutamyl-L-lysine | cytosol | - | WP_002860439.1 or H840_RS0107195 | -
UDP-N-acetylmuramoyl-L-alanyl-D-glutamyl-meso-2,6-diaminopimelate synthetase | meso-2,6-Diaminoheptanedioate + ATP + UDP-N-acetylmuramoyl-L-alanyl-D-glutamate → ADP + H+ + phosphate + UDP-N-acetylmuramoyl-L-alanyl-D-gamma-glutamyl-meso-2,6-diaminopimelate | cytosol | 6.3.2.13 | H840_RS03380 or WP_004298100.1 | -
UDP-N-acetylmuramoyl-L-alanyl-D-glutamyl-meso-2,6-diaminopimeloyl-D-alanyl-D-alanine synthetase | D-Alanyl-D-alanine + ATP + UDP-N-acetylmuramoyl-L-alanyl-D-gamma-glutamyl-meso-2,6-diaminopimelate → ADP + H+ + phosphate + UDP-N-acetylmuramoyl-L-alanyl-D-glutamyl-meso-2,6-diaminopimeloyl-D-alanyl-D-alanine | cytosol | 6.3.2.15 | - | -
phospho-N-acetylmuramoyl-pentapeptide-transferase (meso-2,6-diaminopimelate) | Undecaprenyl phosphate + UDP-N-acetylmuramoyl-L-alanyl-D-glutamyl-meso-2,6-diaminopimeloyl-D-alanyl-D-alanine → Undecaprenyl-diphospho-N-acetylmuramoyl-L-alanyl-D-glutamyl-meso-2,6-diaminopimeloyl-D-alanyl-D-alanine + UMP | cytosol | 2.7.8.13 | H840_RS00185 or WP_002855192.1 | -
UDP-N-acetylglucosamine-N-acetylmuramyl-(pentapeptide)pyrophosphoryl-undecaprenol N-acetylglucosamine transferase | UDP-N-acetyl-alpha-D-glucosamine(2-) + Undecaprenyl-diphospho-N-acetylmuramoyl-L-alanyl-D-glutamyl-meso-2,6-diaminopimeloyl-D-alanyl-D-alanine → H+ + Undecaprenyl-diphospho-N-acetylmuramoyl-(N-acetylglucosamine)-L-ala-D-glu-meso-2,6-diaminopimeloyl-D-ala-D-ala + UDP | cytosol | 2.4.1.227 | WP_002853995.1 or H840_RS0106955 | -
glutamine synthetase (uaagmda) | ATP + Ammonium + Undecaprenyl-diphospho-N-acetylmuramoyl-(N-acetylglucosamine)-L-ala-D-glu-meso-2,6-diaminopimeloyl-D-ala-D-ala → ADP + H+ + phosphate + Undecaprenyl-diphospho-N-acetylmuramoyl-(N-acetylglucosamine)-L-alanyl-D-glutaminyl-meso-2,6-diaminopimeloyl-D-alanyl-D-alanine | cytosol | 6.3.1.2 | H840_RS01120 | -
Peptidoglycan subunit synthesis | Peptidoglycan polymer (n-1 subunits) + H+ + Undecaprenyl-diphospho-N-acetylmuramoyl-(N-acetylglucosamine)-L-ala-D-glu-meso-2,6-diaminopimeloyl-D-ala-D-ala → Peptidoglycan polymer (n subunits) + CO2 + Undecaprenyl diphosphate | cytosol | - | H840_RS00460 | -
undecaprenyl-diphosphatase | H2O + Undecaprenyl diphosphate → H+ + phosphate + Undecaprenyl phosphate | cytosol | 3.6.1.27 | WP_002854708.1 or H840_RS02245 | -
phospho-N-acetylmuramoyl-pentapeptide-transferase (gamma-glutamate) | UDP-N-acetylmuramoyl-L-alanyl-gamma-D-glutamyl-L-lysyl-D-alanyl-D-alanine + Undecaprenyl phosphate → Undecaprenyl-diphospho-N-acetylmuramoyl-L-alanyl-gamma-D-glutamyl-L-lysyl-D-alanyl-D-alanine + UMP | cytosol | 2.7.8.13 | WP_002855192.1 or H840_RS00185 | -
UDP-N-acetylglucosamine-N-acetylmuramyl-(pentapeptide)pyrophosphoryl-undecaprenol N-acetylglucosamine transferase | Undecaprenyl-diphospho-N-acetylmuramoyl-L-alanyl-gamma-D-glutamyl-L-lysyl-D-alanyl-D-alanine + UDP-N-acetyl-alpha-D-glucosamine(2-) → H+ + Undecaprenyl-diphospho-N-acetylmuramoyl-(N-acetylglucosamine)-L-alanyl-gamma-D-glutamyl-L-lysyl-D-alanyl-D-alanine + UDP | cytosol | 2.4.1.227 | H840_RS0106955 or WP_002853995.1 | -
glutamine synthetase (uaaGgla) | ATP + Ammonium + Undecaprenyl-diphospho-N-acetylmuramoyl-(N-acetylglucosamine)-L-alanyl-gamma-D-glutamyl-L-lysyl-D-alanyl-D-alanine → ADP + H+ + phosphate + Undecaprenyl-diphospho-N-acetylmuramoyl-(N-acetylglucosamine)-L-alanyl-D-isoglutaminyl-L-lysyl-D-alanyl-D-alanine | cytosol | 6.3.1.2 | H840_RS01120 | -
Undecaprenyl diphosphate synthase | Farnesyl diphosphate + 8 Isopentenyl diphosphate → 8 Diphosphate + Undecaprenyl diphosphate | cytosol | 2.5.1.31 | H840_RS0106660 | -
URFGTT | 2-Octaprenyl-6-methoxy-1,4-benzoquinone + S-Adenosyl-L-methionine → 2-Octaprenyl-3-methyl-6-methoxy-1,4-benzoquinone + S-Adenosyl-L-homocysteine + H+ | cytosol | 2.1.1.- | 1295394.3.1251_13.peg | -